Other glycan degradation - Thalassotalea sp. LPB0316
KEGG pathway thab00511
Organism: Thalassotalea sp. LPB0316 (Prokaryotes > Bacteria > other Gammaproteobacteria > Thalassotalea)
Genes are placed on KEGG's reference pathway by orthology. The organism may not use every step.
Class: Metabolism > Glycan biosynthesis and metabolism

Genes:
LP316_14720: carbohydate-binding domain-containing protein [K12373; EC 3.2.1.52]
